One subsystem of AGORA2 Acinetobacter baumannii NIPH 329, a genome-scale metabolic model of Acinetobacter baumannii NIPH 329, version 2.01: 22 reactions and 24 genes.

reaction | equation | compartment | EC | gene rule | PMID
homoserine O-trans-acetylase | Acetyl-CoA + L-homoserine <=> O-Acetyl-L-homoserine + CoA | cytosol | 2.3.1.31 | 1217632.3.3115.peg | -
O-acetylhomoserine (thiol)-lyase | O-Acetyl-L-homoserine + Hydrogen sulfide => Acetate + H+ + L-homocysteine | cytosol | 2.5.1.49 | 1217632.3.1856.peg or 1217632.3.263.peg | -
O-Acetyl-L-homoserine acetate-lyase | O-Acetyl-L-homoserine + Reduced thioredoxin + thiosulfate(2-) <=> Acetate + H+ + L-homocysteine + Sulfite + Oxidized thioredoxin | cytosol | 2.5.1.49 | F919_RS05570 or F919_RS13520 | -
cysteine synthase (Thiosulfate) | O-Acetyl-L-serine + Reduced thioredoxin + thiosulfate(2-) <=> Acetate + L-cysteine + H+ + Sulfite + Oxidized thioredoxin | cytosol | 2.5.1.47 | F919_RS21125 | -
Cysteine Desulfhydrase | L-cysteine + H2O => Hydrogen sulfide + Ammonium + Pyruvate | cytosol | 4.4.1.1 | F919_RS06270 | -
cysteine synthase | O-Acetyl-L-serine + Hydrogen sulfide => Acetate + L-cysteine + H+ | cytosol | 2.5.1.47 | 1217632.3.3004_7.peg or 1217632.3.3386_5.peg | -
O-succinylhomoserine lyase (H2S), irreversible | Hydrogen sulfide + O-Succinyl-L-homoserine => H+ + L-homocysteine + Succinate | cytosol | 4.2.99.9 | F919_RS05570 or F919_RS13520 | -
Adenosylhomocysteinase | S-Adenosyl-L-homocysteine + H2O <=> Adenosine + L-homocysteine | cytosol | 3.3.1.1 | F919_RS09535 | -
Cystathionine Beta-Synthase | L-homocysteine + L-serine => L-cystathionine + H2O | cytosol | 4.2.1.22 | 1217632.3.3004_7.peg or 1217632.3.3386_5.peg | -
cystathionine b-lyase | L-cystathionine + H2O => L-homocysteine + Ammonium + Pyruvate | cytosol | 4.4.1.8 | 1217632.3.403_18.peg | -
homocysteine S-methyltransferase | S-Adenosyl-L-methionine + L-homocysteine => S-Adenosyl-L-homocysteine + H+ + L-methionine | cytosol | 2.1.1.10 | 1217632.3.2710.peg | -
Methyltransferase | 5 Methyltetrahydropteroyltri L glutamate + S-Adenosyl-L-homocysteine + H+ <=> S-Adenosyl-L-methionine + Tetrahydropteroyltri L glutamate | cytosol | 2.1.1.- | F919_RS18680 | -
S-adenosylhomocysteine nucleosidase reversible | S-Adenosyl-L-homocysteine + H2O <=> Adenine + S-Ribosyl-L-homocysteine | cytosol | 3.2.2.9 | F919_RS21865 and F919_RS21865 | -
Methionine Adenosyltransferase | ATP + H2O + L-methionine => S-Adenosyl-L-methionine + phosphate + Diphosphate | cytosol | 2.5.1.6 | F919_RS14260 | -
L-methionine-S-oxide reductase, reversible | L-Methionine Sulfoxide + Reduced thioredoxin <=> H2O + L-methionine + Oxidized thioredoxin | cytosol | 1.8.4.13, 1.8.4.14 | F919_RS19815 | -
Homocysteine Methyltransferase | L-homocysteine + S-Methyl-L-methionine => H+ + 2 L-methionine | cytosol | 2.1.1.10 | F919_RS17690 | -
Methionine Synthase | 5-Methyltetrahydrofolate + L-homocysteine => H+ + L-methionine + 5,6,7,8-Tetrahydrofolate | cytosol | 2.1.1.13 | 1217632.3.2661.peg | -
5 methyltetrahydropteroyltriglutamate homocysteine S methyltransferase | 5 Methyltetrahydropteroyltri L glutamate + L-homocysteine => L-methionine + Tetrahydropteroyltri L glutamate | cytosol | 2.1.1.14 | 1217632.3.2905_18.peg | -
RE3009C | Phosphoadenosine phosphosulfate + Reduced thioredoxin => 2 H+ + adenosine 3,5-bismonophosphate(4-) + Sulfite + Oxidized thioredoxin | cytosol | - | F919_RS07625 and F919_RS07625 | -
Serine acetyltransferase (EC 2.3.1.30) | Acetyl-CoA + L-serine => O-Acetyl-L-serine + CoA | cytosol | 2.3.1.30 | 1217632.3.2072_1.peg or 1217632.3.2127_1.peg | -
2-keto-4-methylthiobutyrate transamination | 2-keto-4-methylthiobutyrate + L-glutamate => 2-Oxoglutarate + L-methionine | cytosol | 2.6.1.5, 2.6.1.57 | F919_RS04815 | -
L-Serine Ammonia-Lyase Ec:4.3.1.17 | L-serine => Ammonium + Pyruvate | cytosol | 4.3.1.17 | F919_RS15390 and F919_RS15390 | -

Genes: F919_RS18680, F919_RS09535, F919_RS21865, 1217632.3.1856.peg, 1217632.3.263.peg, F919_RS05570, F919_RS13520, F919_RS06270, 1217632.3.3004_7.peg, 1217632.3.3386_5.peg, F919_RS21125, 1217632.3.403_18.peg, 1217632.3.2710.peg, F919_RS17690, 1217632.3.3115.peg, F919_RS14260, 1217632.3.2661.peg, F919_RS19815, 1217632.3.2905_18.peg, F919_RS07625, 1217632.3.2072_1.peg, 1217632.3.2127_1.peg, F919_RS04815, F919_RS15390

Subsystem: Methionine and cysteine metabolism